superpathway of pyrimidine deoxyribonucleotides de novo biosynthesis (E. coli) in an organism or community that the file does not name
Subsystem of Mergem of draft translated to metanetx (mergem v1.1.0) (natJimenez/eukaryo_methods), a genome-scale metabolic model of an organism or community that the file does not name. It holds 10 reactions and 35 genes.
The model file names no subsystems; reactions are grouped by the subsystem or pathway that their identifiers have in BiGG, VMH, KEGG or MetaCyc, so a group may be only a fragment of its pathway.

1. CDP reductase (MNXR146328)
   CDP + a reduced thioredoxin -> dCDP + an oxidized thioredoxin + H2O  (cytosol)
   Genes: gp_EGV__NINE____SIX____TWO____NINE____ZERO______FOUR____SIX______ONE__ or gp_EGW__ZERO____NINE____NINE____EIGHT____SEVEN______FOUR____SIX______ONE__ or gp_EGW__ZERO____ZERO____ZERO____ONE____FIVE______FOUR____SIX______ONE__ or gp_EGW__ZERO____NINE____FIVE____SIX____FIVE______FOUR____SIX______ONE__

2. dCDP kinase (MNXR101939)
   dCDP + ATP -> dCTP + ADP  (cytosol)
   Genes: gp_EGV__NINE____THREE____FIVE____EIGHT____EIGHT______FOUR____SIX______ONE__ or gp_EGW__ZERO____FOUR____FOUR____TWO____FIVE______FOUR____SIX______ONE__ or gp_EGW__ONE____ONE____TWO____SIX____ONE______FOUR____SIX______ONE__ or gp_EGV__NINE____FIVE____ZERO____FIVE____TWO______FOUR____SIX______ONE__ or gp_EGW__ONE____ONE____ZERO____ZERO____NINE______FOUR____SIX______ONE__ or gp_EGW__ZERO____SIX____ZERO____SEVEN____EIGHT______FOUR____SIX______ONE__ or gp_EGW__ZERO____EIGHT____TWO____SIX____EIGHT______FOUR____SIX______ONE__ or gp_EGW__ZERO____SEVEN____SIX____SEVEN____FOUR______FOUR____SIX______ONE__ or gp_EGW__ZERO____FOUR____THREE____SIX____FIVE______FOUR____SIX______ONE__ or gp_EGW__ZERO____THREE____FOUR____SEVEN____SEVEN______FOUR____SIX______ONE__ or gp_EGW__ZERO____EIGHT____TWO____SIX____SEVEN______FOUR____SIX______ONE__ or gp_EGV__NINE____EIGHT____SEVEN____FOUR____SEVEN______FOUR____SIX______ONE__ or gp_EGV__NINE____NINE____SEVEN____FIVE____ONE______FOUR____SIX______ONE__ or gp_EGW__ZERO____ONE____TWO____FIVE____FIVE______FOUR____SIX______ONE__ or gp_EGV__NINE____EIGHT____EIGHT____FIVE____THREE______FOUR____SIX______ONE__ or gp_EGW__ZERO____TWO____ZERO____EIGHT____SEVEN______FOUR____SIX______ONE__ or gp_EGW__ZERO____TWO____SIX____SIX____ZERO______FOUR____SIX______ONE__ or gp_EGW__ZERO____FIVE____FOUR____SIX____SEVEN______FOUR____SIX______ONE__ or gp_EGW__ONE____THREE____NINE____THREE____THREE______FOUR____SIX______ONE__ or gp_EGV__NINE____TWO____ONE____FOUR____TWO______FOUR____SIX______ONE__

3. 2'-deoxycytidine diphosphate:oxidized NrdH glutaredoxin-like protein oxidoreductase (MNXR116253)
   CDP + a reduced NrdH glutaredoxin-like protein -> dCDP + an oxidized NrdH glutaredoxin-like protein + H2O  (cytosol)
   Genes: gp_EGW__ZERO____NINE____NINE____EIGHT____SEVEN______FOUR____SIX______ONE__ or gp_EGW__ZERO____NINE____FIVE____SIX____FIVE______FOUR____SIX______ONE__ or gp_EGW__ZERO____ZERO____ZERO____ONE____FIVE______FOUR____SIX______ONE__ or gp_EGV__NINE____SIX____TWO____NINE____ZERO______FOUR____SIX______ONE__

4. 2'-deoxyuridine 5'-diphosphate:oxidized NrdH glutaredoxin-like protein oxidoreductase (MNXR123400)
   UDP + a reduced NrdH glutaredoxin-like protein -> dUDP + an oxidized NrdH glutaredoxin-like protein + H2O  (cytosol)
   Genes: gp_EGW__ZERO____ZERO____ZERO____ONE____FIVE______FOUR____SIX______ONE__ or gp_EGW__ZERO____NINE____NINE____EIGHT____SEVEN______FOUR____SIX______ONE__ or gp_EGV__NINE____SIX____TWO____NINE____ZERO______FOUR____SIX______ONE__ or gp_EGW__ZERO____NINE____FIVE____SIX____FIVE______FOUR____SIX______ONE__

5. nucleoside diphosphate kinase (MNXR101938)
   dUDP + ATP -> dUTP + ADP  (cytosol)
   Genes: gp_EGV__NINE____THREE____FIVE____EIGHT____EIGHT______FOUR____SIX______ONE__ or gp_EGW__ZERO____FOUR____FOUR____TWO____FIVE______FOUR____SIX______ONE__ or gp_EGW__ONE____ONE____TWO____SIX____ONE______FOUR____SIX______ONE__ or gp_EGV__NINE____FIVE____ZERO____FIVE____TWO______FOUR____SIX______ONE__ or gp_EGW__ONE____ONE____ZERO____ZERO____NINE______FOUR____SIX______ONE__ or gp_EGW__ZERO____SIX____ZERO____SEVEN____EIGHT______FOUR____SIX______ONE__ or gp_EGW__ZERO____EIGHT____TWO____SIX____EIGHT______FOUR____SIX______ONE__ or gp_EGW__ZERO____SEVEN____SIX____SEVEN____FOUR______FOUR____SIX______ONE__ or gp_EGW__ZERO____FOUR____THREE____SIX____FIVE______FOUR____SIX______ONE__ or gp_EGW__ZERO____THREE____FOUR____SEVEN____SEVEN______FOUR____SIX______ONE__ or gp_EGW__ZERO____EIGHT____TWO____SIX____SEVEN______FOUR____SIX______ONE__ or gp_EGV__NINE____EIGHT____SEVEN____FOUR____SEVEN______FOUR____SIX______ONE__ or gp_EGV__NINE____NINE____SEVEN____FIVE____ONE______FOUR____SIX______ONE__ or gp_EGW__ZERO____ONE____TWO____FIVE____FIVE______FOUR____SIX______ONE__ or gp_EGV__NINE____EIGHT____EIGHT____FIVE____THREE______FOUR____SIX______ONE__ or gp_EGW__ZERO____TWO____ZERO____EIGHT____SEVEN______FOUR____SIX______ONE__ or gp_EGW__ZERO____FIVE____FOUR____SIX____SEVEN______FOUR____SIX______ONE__ or gp_EGW__ZERO____TWO____SIX____SIX____ZERO______FOUR____SIX______ONE__ or gp_EGW__ONE____THREE____NINE____THREE____THREE______FOUR____SIX______ONE__ or gp_EGV__NINE____TWO____ONE____FOUR____TWO______FOUR____SIX______ONE__

6. nucleoside triphosphate diphosphatase (MNXR97822)
   dUTP + H2O -> H+ + dUMP + diphosphate  (cytosol)
   Genes: gp_EGW__ZERO____NINE____EIGHT____FOUR____SEVEN______FOUR____SIX______ONE__ or gp_EGW__ZERO____FOUR____SEVEN____ONE____FOUR______FOUR____SIX______ONE__ or gp_EGV__NINE____FIVE____EIGHT____ZERO____ZERO______FOUR____SIX______ONE__ or gp_EGW__ONE____THREE____SIX____ZERO____SEVEN______FOUR____SIX______ONE__ or gp_EGW__ZERO____FIVE____SIX____FIVE____SIX______FOUR____SIX______ONE__ or gp_EGW__ZERO____FOUR____SEVEN____ONE____FIVE______FOUR____SIX______ONE__ or gp_EGV__NINE____TWO____FOUR____TWO____EIGHT______FOUR____SIX______ONE__ or gp_EGV__NINE____SEVEN____ONE____THREE____FOUR______FOUR____SIX______ONE__

7. thymidylate synthase (MNXR123914)
   a 5,10-methylenetetrahydrofolate + dUMP -> dTMP + a 7,8-dihydrofolate  (cytosol)
   Genes: gp_EGW__ZERO____THREE____FIVE____EIGHT____SEVEN______FOUR____SIX______ONE__ or gp_EGW__ONE____FOUR____THREE____EIGHT____FIVE______FOUR____SIX______ONE__

8. thymidylate kinase (MNXR97804~)
   ATP + dTMP -> ADP + dTDP  (cytosol)
   Genes: gp_EGV__NINE____FIVE____THREE____THREE____SEVEN______FOUR____SIX______ONE__ or gp_EGW__ZERO____ONE____TWO____FIVE____FIVE______FOUR____SIX______ONE__

9. nucleoside diphosphate kinase (MNXR101937)
   dTDP + ATP -> dTTP + ADP  (cytosol)
   Genes: gp_EGV__NINE____THREE____FIVE____EIGHT____EIGHT______FOUR____SIX______ONE__ or gp_EGW__ZERO____FOUR____FOUR____TWO____FIVE______FOUR____SIX______ONE__ or gp_EGW__ONE____ONE____TWO____SIX____ONE______FOUR____SIX______ONE__ or gp_EGV__NINE____FIVE____ZERO____FIVE____TWO______FOUR____SIX______ONE__ or gp_EGW__ONE____ONE____ZERO____ZERO____NINE______FOUR____SIX______ONE__ or gp_EGW__ZERO____SIX____ZERO____SEVEN____EIGHT______FOUR____SIX______ONE__ or gp_EGW__ZERO____EIGHT____TWO____SIX____EIGHT______FOUR____SIX______ONE__ or gp_EGW__ZERO____SEVEN____SIX____SEVEN____FOUR______FOUR____SIX______ONE__ or gp_EGW__ZERO____FOUR____THREE____SIX____FIVE______FOUR____SIX______ONE__ or gp_EGW__ZERO____THREE____FOUR____SEVEN____SEVEN______FOUR____SIX______ONE__ or gp_EGW__ZERO____EIGHT____TWO____SIX____SEVEN______FOUR____SIX______ONE__ or gp_EGV__NINE____EIGHT____SEVEN____FOUR____SEVEN______FOUR____SIX______ONE__ or gp_EGV__NINE____NINE____SEVEN____FIVE____ONE______FOUR____SIX______ONE__ or gp_EGW__ZERO____ONE____TWO____FIVE____FIVE______FOUR____SIX______ONE__ or gp_EGV__NINE____EIGHT____EIGHT____FIVE____THREE______FOUR____SIX______ONE__ or gp_EGW__ZERO____TWO____ZERO____EIGHT____SEVEN______FOUR____SIX______ONE__ or gp_EGW__ZERO____FIVE____FOUR____SIX____SEVEN______FOUR____SIX______ONE__ or gp_EGW__ZERO____TWO____SIX____SIX____ZERO______FOUR____SIX______ONE__ or gp_EGW__ONE____THREE____NINE____THREE____THREE______FOUR____SIX______ONE__ or gp_EGV__NINE____TWO____ONE____FOUR____TWO______FOUR____SIX______ONE__

10. UDP reductase (MNXR146334)
   a reduced thioredoxin + UDP -> dUDP + an oxidized thioredoxin + H2O  (cytosol)
   Genes: gp_EGW__ZERO____NINE____NINE____EIGHT____SEVEN______FOUR____SIX______ONE__ or gp_EGW__ZERO____ZERO____ZERO____ONE____FIVE______FOUR____SIX______ONE__ or gp_EGV__NINE____SIX____TWO____NINE____ZERO______FOUR____SIX______ONE__ or gp_EGW__ZERO____NINE____FIVE____SIX____FIVE______FOUR____SIX______ONE__